One subsystem of Rhodosporidium toruloides-GEM_v1.3.0 (SysBioChalmers/MESBcourse), a genome-scale metabolic model of Rhodotorula toruloides NP11: 4 reactions and 1 gene.
The model file names no subsystems; reactions are grouped by the subsystem or pathway that their identifiers have in BiGG, VMH, KEGG or MetaCyc, so a group may be only a fragment of its pathway.

1. leukotriene A4 hydrolase, EC 3.3.2.6
   0.998798 prot_M7XHE8 + H2O + leukotriene A4 → leukotriene B4  (cytoplasm)
   Genes: RHTO_07641
   Rhea 22324; KEGG R03057; MetaNetX MNXR107919
   Note: Included by getModelFromHomology

2. leukotriene A4 hydrolase (reversible), EC 3.3.2.6
   0.998798 prot_M7XHE8 + leukotriene B4 → H2O + leukotriene A4  (cytoplasm)
   Genes: RHTO_07641
   Rhea 22324; KEGG R03057; MetaNetX MNXR107919
   Note: Included by getModelFromHomology

3. leukotriene A4 hydrolase, EC 3.3.2.6
   0.998798 prot_M7XHE8 [cytoplasm] + H2O [nucleus] + leukotriene A4 [nucleus] → leukotriene B4 [nucleus]
   Genes: RHTO_07641
   Rhea 22324; KEGG R03057; MetaNetX MNXR107919
   Note: Included by getModelFromHomology

4. leukotriene A4 hydrolase (reversible), EC 3.3.2.6
   0.998798 prot_M7XHE8 [cytoplasm] + leukotriene B4 [nucleus] → H2O [nucleus] + leukotriene A4 [nucleus]
   Genes: RHTO_07641
   Rhea 22324; KEGG R03057; MetaNetX MNXR107919
   Note: Included by getModelFromHomology

Subsystem: Arachidonic acid metabolism